Andres (Talon-Jost/SynCom): lipid IVA biosynthesis (2,3-diamino-2,3-dideoxy-D-glucopyranose-containing)
Organism: an organism or community that the file does not name
5 reactions and 5 genes.

1. UDP-3-O-[(3R)-3-hydroxymyristoyl]-N-acetylglucosamine amidohydrolase (rxn03146_c0), EC 3.5.1.108
   H2O + UDP-3-O-(beta-hydroxymyristoyl)-N-acetylglucosamine ⇌ Acetate + UDP-3-O-(beta-hydroxymyristoyl)-D-glucosamine  (cytosol)
   Genes: gnl_DSMZ_unitig_0_quiver_consensus_5823687_5822779

2. (3R)-3-hydroxymyristoyl-[acyl-carrier protein]:UDP-3-O-[(3R)-3-hydroxymyristoyl]-alpha-D-glucosamine N-acetyltransferase (rxn06723_c0), EC 2.3.1.191
   UDP-3-O-(beta-hydroxymyristoyl)-D-glucosamine + HMA → H+ + UDP-2,3-bis(3-hydroxytetradecanoyl)glucosamine + ACP  (cytosol)
   Genes: gnl_DSMZ_unitig_0_quiver_consensus_1336572_1337624

3. UDP-2,3-bis[(3R)-3-hydroxymyristoyl]-alpha-D-glucosamine 2,3-bis[(3R)-3-hydroxymyristoyl]-beta-D-glucosaminyl 1-phosphate phosphohydrolase (rxn03130_c0), EC 3.6.1.54
   H2O + UDP-2,3-bis(3-hydroxytetradecanoyl)glucosamine → 2 H+ + UMP + Lipid X  (cytosol)
   Genes: gnl_DSMZ_unitig_0_quiver_consensus_4543994_4544743

4. UDP-2,3-bis(3-hydroxytetradecanoyl)glucosamine:2,3-bis-(3-hydroxytetradecanoyl)-alpha-D-glucosaminyl-1-phosphate 2,3-bis(3-hydroxytetradecanoyl)-glucosaminyltransferase (rxn03159_c0), EC 2.4.1.182
   UDP-2,3-bis(3-hydroxytetradecanoyl)glucosamine + Lipid X ⇌ UDP + Lipid A disaccharide  (cytosol)
   Genes: gnl_DSMZ_unitig_0_quiver_consensus_1338953_1340080

5. ATP:2,3,2',3'-tetrakis(3-hydroxytetradecanoyl)-D-glucosaminyl-beta-D-1,6-glucosaminyl-alpha-phosphate 4-O'-phosphotransferase (rxn03181_c0), EC 2.7.1.130
   ATP + Lipid A disaccharide → H+ + ADP + Lipid IV(A)  (cytosol)
   Genes: gnl_DSMZ_unitig_0_quiver_consensus_1949090_1950067

Genes: gnl_DSMZ_unitig_0_quiver_consensus_4543994_4544743, gnl_DSMZ_unitig_0_quiver_consensus_5823687_5822779, gnl_DSMZ_unitig_0_quiver_consensus_1338953_1340080, gnl_DSMZ_unitig_0_quiver_consensus_1949090_1950067, gnl_DSMZ_unitig_0_quiver_consensus_1336572_1337624